Starch and sucrose metabolism in Bacteroides sp. D2
Subsystem of AGORA 1.03 Bacteroides sp. D2, a genome-scale metabolic model of Bacteroides sp. D2. It holds 17 reactions and 44 genes.

- Maltose + maltotriose → D-glucose + Maltotetraose in the cytosol. Amylomaltase (maltotriose) (EC 2.4.1.25), encoded by 556259.3.peg.3902.
- Water + alpha-Methyl-D-glucoside ⇌ D-glucose + methanol in the cytosol. beta-glucosidase (methyl-alpha-D-glucoside), encoded by 556259.3.peg.1400 or (556259.3.peg.1975 and 556259.3.peg.823) or (556259.3.peg.2053 and 556259.3.peg.2054) or 556259.3.peg.2142 or (556259.3.peg.2236 and 556259.3.peg.2237) or 556259.3.peg.2254 or 556259.3.peg.2414 or 556259.3.peg.2523 or 556259.3.peg.2530 or 556259.3.peg.2661 or 556259.3.peg.2679 or 556259.3.peg.3006 or (556259.3.peg.3131 and 556259.3.peg.3132) or 556259.3.peg.3136 or 556259.3.peg.832.
- Water + beta-Methylglucoside ⇌ D-glucose + methanol in the cytosol. beta-glucosidase, encoded by 556259.3.peg.1400 or (556259.3.peg.1975 and 556259.3.peg.823) or (556259.3.peg.2053 and 556259.3.peg.2054) or 556259.3.peg.2142 or (556259.3.peg.2236 and 556259.3.peg.2237) or 556259.3.peg.2254 or 556259.3.peg.2414 or 556259.3.peg.2523 or 556259.3.peg.2530 or 556259.3.peg.2661 or 556259.3.peg.2679 or 556259.3.peg.3006 or (556259.3.peg.3131 and 556259.3.peg.3132) or 556259.3.peg.3136 or 556259.3.peg.832.
- Maltose + hydrogenphosphate ⇌ beta D-Glucose 1-phosphate + D-glucose in the cytosol. Maltose phosphorylase, encoded by 556259.3.peg.4062.
- hydrogenphosphate + Trehalose ⇌ beta D-Glucose 1-phosphate + D-glucose in the cytosol. alpha,alpha-Trehalose:orthophosphate beta-D-glucosyltransferase, encoded by 556259.3.peg.4062.
- Maltose + Maltotetraose → D-glucose + maltopentaose in the cytosol. Amylomaltase (maltotetraose) (EC 2.4.1.25), encoded by 556259.3.peg.3902.
- Maltose + maltopentaose → D-glucose + Maltohexaose in the cytosol. Amylomaltase (maltopentaose) (EC 2.4.1.25), encoded by 556259.3.peg.3902.
- Maltose + Maltohexaose → D-glucose + maltoheptaose in the cytosol. Amylomaltase (maltohexaose) (EC 2.4.1.25), encoded by 556259.3.peg.3902.
- cellobiose + Water → 2 D-glucose in the cytosol. 1,4-beta-D-Glucan glucohydrolase (EC 3.2.1.21, 3.2.1.74), encoded by 556259.3.peg.1400 or (556259.3.peg.1975 and 556259.3.peg.823) or (556259.3.peg.2053 and 556259.3.peg.2054) or 556259.3.peg.2142 or (556259.3.peg.2236 and 556259.3.peg.2237) or 556259.3.peg.2254 or 556259.3.peg.2414 or 556259.3.peg.2523 or 556259.3.peg.2530 or 556259.3.peg.2661 or 556259.3.peg.2679 or 556259.3.peg.3006 or (556259.3.peg.3131 and 556259.3.peg.3132) or 556259.3.peg.3136 or 556259.3.peg.832.
- cellobiose + Water ⇌ 2 beta D-glucose in the cytosol. 1,4-beta-D-Glucan glucohydrolase, reversible, encoded by 556259.3.peg.1400 or (556259.3.peg.1975 and 556259.3.peg.823) or (556259.3.peg.2052 and 556259.3.peg.2053 and 556259.3.peg.2054) or 556259.3.peg.2130 or 556259.3.peg.2142 or (556259.3.peg.2236 and 556259.3.peg.2237) or (556259.3.peg.2253 and 556259.3.peg.2254) or 556259.3.peg.2414 or (556259.3.peg.2523 and 556259.3.peg.2524) or 556259.3.peg.2530 or 556259.3.peg.2661 or 556259.3.peg.2679 or (556259.3.peg.2705 and 556259.3.peg.2706) or 556259.3.peg.3006 or (556259.3.peg.3131 and 556259.3.peg.3132) or 556259.3.peg.3136 or (556259.3.peg.3637 and 556259.3.peg.3638) or 556259.3.peg.4156 or (556259.3.peg.4767 and 556259.3.peg.4768) or 556259.3.peg.832.
- Water + Sucrose 6-phosphate → D-Fructose + D-Glucose 6-phosphate in the cytosol. beta-fructofuranosidase (EC 3.2.1.26), encoded by 556259.3.peg.3149 or 556259.3.peg.3459.
- D-Glucose 6-phosphate + UDPglucose → proton + alpha,alpha-Trehalose 6-phosphate + UDP in the cytosol. alpha,alpha-trehalose-phosphate synthase (UDP-forming) (EC 2.4.1.15), encoded by 556259.3.peg.4154.
- Water + alpha,alpha-Trehalose 6-phosphate → hydrogenphosphate + Trehalose in the cytosol. trehalose-phosphatase (EC 3.1.3.12), encoded by 556259.3.peg.4154.
- Glycogen + proton + hydrogenphosphate ⇌ D-Glucose 1-phosphate + glycogen(n-1) in the cytosol. Glycogen phosphorylase, encoded by 556259.3.peg.4975.
- CTP + D-Glucose 1-phosphate + proton ⇌ CDPglucose + Diphosphate in the cytosol. Glucose-1-phosphate cytidylyltransferase (EC 2.7.7.33), encoded by 556259.3.peg.3577 or 556259.3.peg.880.
- Water + Maltose → 2 D-glucose in the cytosol. Alpha-Glucosidase (EC 3.2.1.20), encoded by 556259.3.peg.1521 or 556259.3.peg.2346 or 556259.3.peg.4498 or 556259.3.peg.4765 or 556259.3.peg.727.
- Acetyl-CoA + Maltose ⇌ Acetyl-maltose + Coenzyme A in the cytosol. maltose O-acetyltransferase (EC 2.3.1.79), encoded by 556259.3.peg.1645.

Genes: 556259.3.peg.3902, 556259.3.peg.1400, 556259.3.peg.1975, 556259.3.peg.823, 556259.3.peg.2053, 556259.3.peg.2054, 556259.3.peg.2142, 556259.3.peg.2236, 556259.3.peg.2237, 556259.3.peg.2254, 556259.3.peg.2414, 556259.3.peg.2523, 556259.3.peg.2530, 556259.3.peg.2661, 556259.3.peg.2679, 556259.3.peg.3006, 556259.3.peg.3131, 556259.3.peg.3132, 556259.3.peg.3136, 556259.3.peg.832, 556259.3.peg.2052, 556259.3.peg.2130, 556259.3.peg.2253, 556259.3.peg.2524, 556259.3.peg.2705, 556259.3.peg.2706, 556259.3.peg.3637, 556259.3.peg.3638, 556259.3.peg.4156, 556259.3.peg.4767, 556259.3.peg.4768, 556259.3.peg.3149, 556259.3.peg.3459, 556259.3.peg.3577, 556259.3.peg.880, 556259.3.peg.4975, 556259.3.peg.1521, 556259.3.peg.2346, 556259.3.peg.4498, 556259.3.peg.4765, 556259.3.peg.727, 556259.3.peg.1645, 556259.3.peg.4062, 556259.3.peg.4154